GCA_051201525.1 (dienerlab/2026_strain_course): peptidoglycan maturation (meso-diaminopimelate containing)
Organism: an organism or community that the file does not name
5 reactions and 4 genes.

- H2O + two linked disacharide pentapeptide murein units (uncrosslinked, middle of chain) <-> D-Alanine + two linked disacharide pentapeptide and tetrapeptide murein units (uncrosslinked, middle of chain) in the cytosol. murein D,D-carboxypeptidase (murein5p5p) (periplasm) (EC 3.4.16.4), encoded by CP170812_1_1877 or CP170812_1_2087 or CP170812_1_2165 or CP170812_1_2677.
- D-Alanine + two disacharide linked murein units, tetrapeptide corsslinked tetrapeptide (A2pm->D-ala) (middle of chain) -> H2O + two disacharide linked murein units, pentapeptide crosslinked tetrapeptide (A2pm->D-ala) (middle of chain) in the cytosol. murein D,D-carboxypeptidase (murein5px4p) (periplasm) (EC 3.4.16.4), encoded by CP170812_1_1877 or CP170812_1_2087 or CP170812_1_2165 or CP170812_1_2677.
- D-Alanine + three disacharide linked murein units (tetrapeptide crosslinked tetrapeptide (A2pm->D-ala) & tetrapeptide corsslinked tetrapeptide (A2pm->D-ala)) (middle of chain) -> H2O + three disacharide linked murein units (pentapeptide crosslinked tetrapeptide (A2pm->D-ala) tetrapeptide corsslinked tetrapeptide (A2pm->D-ala)) (middle of chain) in the cytosol. murein D,D-carboxypeptidase (murein5px4px4p) (periplasm) (EC 3.4.16.4), encoded by CP170812_1_1877 or CP170812_1_2087 or CP170812_1_2165 or CP170812_1_2677.
- H2O + two linked disacharide pentapeptide and tetrapeptide murein units (uncrosslinked, middle of chain) <-> D-Alanine + two linked disacharide tetrapeptide murein units (uncrosslinked, middle of chain) in the cytosol. murein D,D-carboxypeptidase (murein5p4p) (periplasm) (EC 3.4.16.4), encoded by CP170812_1_1877 or CP170812_1_2087 or CP170812_1_2165 or CP170812_1_2677.
- H2O + two linked disacharide pentapeptide and tripeptide murein units (uncrosslinked, middle of chain) <-> D-Alanine + two linked disacharide tetrapeptide and tripeptide murein units (uncrosslinked, middle of chain) in the cytosol. murein D,D-carboxypeptidase (murein5p3p) (periplasm) (EC 3.4.16.4), encoded by CP170812_1_1877 or CP170812_1_2087 or CP170812_1_2165 or CP170812_1_2677.

Genes: CP170812_1_1877, CP170812_1_2087, CP170812_1_2165, CP170812_1_2677